Nitrite metabolism in Clostridioides difficile 630
Subsystem of OptFlux repository model iMLTC806cdf, a genome-scale metabolic model of Clostridioides difficile 630. It holds 6 reactions.

1. ferredoxin-nitrite reductase, EC 1.7.7.1
   2 H2O + ammonia + 6 oxidized ferredoxin ⇌ 6 H+ + nitrite + 6 reduced ferredoxin  (cytosol)

2. ferredoxin-nitrate reductase, EC 1.7.7.2
   H2O + nitrite + 2 oxidized ferredoxin ⇌ 2 reduced ferredoxin + nitrate  (cytosol)

3. nitrate reductase, EC 1.7.99.4
   NAD+ + 3 H+ + nitrate → H2O + NADH + nitrite  (cytosol)

4. nitrite reductase [NADPH], EC 1.7.1.4
   3 H+ + 3 NADPH + nitrite → 2 H2O + ammonia + 3 NADP+  (cytosol)

5. nitrite reductase [NADH], EC 1.7.1.4
   3 NADH + 3 H+ + nitrite → 2 H2O + 3 NAD+ + ammonia  (cytosol)

6. ammonia:NAD+ oxidoreductase, EC 1.7.99.1
   H2O + NAD+ + ammonia ⇌ NADH + H+ + Hydroxylamine  (cytosol)